One subsystem of filtered-Reactions.tbl (DriesClose/Validation-PaRMMoSaHN), a genome-scale metabolic model of an organism or community that the file does not name: 5 reactions and 2 genes.

1. S-Adenosyl-L-homocysteine homocysteinylribohydrolase, EC 3.2.2.9
   H2O + S-Adenosyl-homocysteine <-> Adenine + S-Ribosylhomocysteine  (cytosol)
   Genes: KDHFCO_10710

2. Methylthioadenosine methylthioribohydrolase, EC 3.2.2.9, 3.2.2.16
   H2O + 5-Methylthioadenosine <-> Adenine + 5-Methylthio-D-ribose  (cytosol)
   Genes: KDHFCO_10710

3. 5'-deoxyadenosine nuclosidase, EC 3.2.2.9
   H2O + 5'-Deoxyadenosine <-> Adenine + 5'-deoxyribose  (cytosol)
   Genes: KDHFCO_10710

4. S-(5-deoxy-D-ribos-5-yl)-L-homocysteine homocysteine-lyase, EC 4.4.1.21, 3.13.1.2
   H2O + S-Ribosylhomocysteine <-> D-Ribose + Homocysteine  (cytosol)
   Genes: KDHFCO_01445

5. S-ribosylhomocysteine lyase, EC 4.4.1.21, 3.13.1.2
   S-Ribosylhomocysteine <-> Homocysteine + 4-5-dihydroxy-2-3-pentanedione  (cytosol)
   Genes: KDHFCO_01445

Subsystem: autoinducer AI-2 biosynthesis II (Vibrio)